One subsystem of R_reduced_model_CF_ZeLa_P4_Bio145 (LewisLabUCSD/iCHO3K), a genome-scale metabolic model of an organism or community that the file does not name: 24 reactions.

Boundary reactions, cytosol, leaves the system: 11-Dehydro-thromboxane B2; 4,6-dihydroxyquinoline; quinoline-4,8-diol; 5,6-indolequinone-2-carboxylic acid; 5-methoxyindoleacetate; formyl-5-hydroxykynurenamine; Melanin c; indolepyruvate; d-xylonolactone; iminoaspartate; 4-oxo-all-trans-retinoate; rac-4-hydroxy-4-o-(beta-d-glucuronide)-all-trans-retinoate.

Boundary reactions, nucleus, leaves the system: 1-alpha,25-dihydroxyvitamin d3; 4-aminobutanoate.

Boundary reactions, endoplasmic reticulum, leaves the system: glucosyl, fucosyl-polypeptide; 4-oxo-all-trans-retinoate; rac-4-hydroxy-4-o-(beta-d-glucuronide)-all-trans-retinoate; glycophosphatidylinositol (gpi) signal sequence (c-terminal peptide).

Boundary reactions, Golgi apparatus, leaves the system: glcnac-alpha-1,4-core 2; n-acetylneuraminate, galactosyl, n-acetylglucosaminyl, fucosyl-polypeptide; dst antigen g; alpha dystroglycan.

Boundary reactions, mitochondrion, leaves the system: thiamin.

Boundary reactions, lysosome, leaves the system: protein-linked asparagine residue (n-glycosylation site).

Subsystem: INTRACELLULAR DEMAND